Lipopolysaccharide biosynthesis in Methanosarcina sp. MTP4
Subsystem of KBase model GCF_000970045.1, a genome-scale metabolic model of Methanosarcina sp. MTP4. It holds 18 reactions.
The model file names no subsystems; reactions are grouped by the subsystem or pathway that their identifiers have in BiGG, VMH, KEGG or MetaCyc, so a group may be only a fragment of its pathway.

- H2O + Phosphoenolpyruvate + D-Arabinose5-phosphate -> Phosphate + 3-Deoxy-D-manno-octulosonate8-phosphate in the cytosol. phosphoenolpyruvate:D-arabinose-5-phosphate C-(1-carboxyvinyl)transferase (phosphate-hydrolysing, 2-carboxy-2-oxoethyl-forming) (EC 2.5.1.55, 4.1.2.16), no gene assigned.
- H2O + 3-Deoxy-D-manno-octulosonate8-phosphate -> Phosphate + KDO in the cytosol. 3-Deoxy-D-manno-octulosonate-8-phosphate 8-phosphohydrolase (EC 3.1.3.45), no gene assigned.
- CTP + KDO -> PPi + H+ + CMP-KDO in the cytosol. CTP:3-deoxy-D-manno-octulosonate cytidylyltransferase (EC 2.7.7.38), no gene assigned.
- CMP-KDO + KDO-lipid IV(A) -> CMP + H+ + kdo2-lipid iva in the cytosol. CMP-3-deoxy-D-manno-oct-2-ulosonate:(KDO)-lipid IVA 3-deoxy-D-manno-oct-2-ulosonate transferase (EC 2.4.99.13), no gene assigned.
- kdo2-lipid iva + Dodecanoyl-ACP -> Lauroyl-KDO2-lipid IV(A) + ACP in the cytosol. Endotoxin Synthesis (lauroyl transferase) (EC 2.3.1.-, 2.3.1.241), no gene assigned.
- Lauroyl-KDO2-lipid IV(A) + Myristoyl-ACP -> kdo2-lipid a + ACP in the cytosol. Endotoxin Synthesis (myristoyl transferase) (EC 2.3.1.-), no gene assigned.
- CMP-KDO + Lipid IV(A) -> CMP + H+ + KDO-lipid IV(A) in the cytosol. CMP-3-deoxy-D-manno-oct-2-ulosonate:lipid IVA 3-deoxy-D-manno-oct-2-ulosonate transferase (EC 2.4.99.12), no gene assigned.
- UDP-N-acetylglucosamine + H+ + HMA -> UDP-3-O-(beta-hydroxymyristoyl)-N-acetylglucosamine + ACP in the cytosol. (R)-3-Hydroxytetradecanoly-[acyl-carrier-protein]:UDP-N-acetyl-glucosamine 3-O-(3-hydroxytetradecanoyl)transferase (EC 2.3.1.129), no gene assigned.
- H2O + UDP-3-O-(beta-hydroxymyristoyl)-N-acetylglucosamine -> Acetate + UDP-3-O-(beta-hydroxymyristoyl)-D-glucosamine in the cytosol. UDP-3-O-[(3R)-3-hydroxymyristoyl]-N-acetylglucosamine amidohydrolase (EC 3.5.1.108), no gene assigned.
- UDP-3-O-(beta-hydroxymyristoyl)-D-glucosamine + HMA -> UDP-2,3-bis(3-hydroxytetradecanoyl)glucosamine + ACP in the cytosol. (3R)-3-hydroxymyristoyl-[acyl-carrier protein]:UDP-3-O-[(3R)-3-hydroxymyristoyl]-alpha-D-glucosamine N-acetyltransferase (EC 2.3.1.191), no gene assigned.
- H2O + UDP-2,3-bis(3-hydroxytetradecanoyl)glucosamine -> 2 H+ + UMP + Lipid X in the cytosol. UDP-2,3-bis[(3R)-3-hydroxymyristoyl]-alpha-D-glucosamine 2,3-bis[(3R)-3-hydroxymyristoyl]-beta-D-glucosaminyl 1-phosphate phosphohydrolase (EC 3.6.1.54), no gene assigned.
- UDP-2,3-bis(3-hydroxytetradecanoyl)glucosamine + Lipid X -> UDP + Lipid A disaccharide in the cytosol. UDP-2,3-bis(3-hydroxytetradecanoyl)glucosamine:2,3-bis-(3-hydroxytetradecanoyl)-alpha-D-glucosaminyl-1-phosphate 2,3-bis(3-hydroxytetradecanoyl)-glucosaminyltransferase (EC 2.4.1.182), no gene assigned.
- ATP + Lipid A disaccharide -> ADP + H+ + Lipid IV(A) in the cytosol. ATP:2,3,2',3'-tetrakis(3-hydroxytetradecanoyl)-D-glucosaminyl-beta-D-1,6-glucosaminyl-alpha-phosphate 4-O'-phosphotransferase (EC 2.7.1.130), no gene assigned.
- Sedoheptulose7-phosphate -> D-Glycero-D-manno-heptose7-phosphate in the cytosol. D-glycero-beta-D-manno-heptose-7-phosphate aldose-ketose-isomerase (EC 5.3.1.28), no gene assigned.
- ATP + D-Glycero-D-manno-heptose7-phosphate -> ADP + H+ + D-Glycero-D-manno-heptose1-7-bisphosphate in the cytosol. ATP:D-glycero-beta-D-manno-heptose 7-phosphate 1-phosphotransferase (EC 2.7.1.167), no gene assigned.
- H2O + D-Glycero-D-manno-heptose1-7-bisphosphate -> Phosphate + D-Glycero-D-manno-heptose1-phosphate in the cytosol. D-glycero-beta-D-manno-heptose 1,7-bisphosphate 7-phosphohydrolase (EC 3.1.3.82), no gene assigned.
- ATP + D-Glycero-D-manno-heptose1-phosphate -> PPi + ADP-D-glycero-D-manno-heptose in the cytosol. ATP:D-glycero-beta-D-manno-heptose 1-phosphate adenylyltransferase (EC 2.7.7.70), no gene assigned.
- ADP-D-glycero-D-manno-heptose -> ADP-L-glycero-D-manno-heptose in the cytosol. ADP-D-glycero-D-manno-heptose 6-epimerase (EC 5.1.3.20), no gene assigned.